Galactose metabolism in Staphylococcus aureus M0892
Subsystem of AGORA2 Staphylococcus aureus M0892, a genome-scale metabolic model of Staphylococcus aureus M0892, version 2.01. It holds 9 reactions and 6 genes.

1. 6-phospho-beta-galactosidase (6PGALSZ), EC 3.2.1.85
   Water + Lactose 6-phosphate <=> 6-Phospho-D-galactose + D-glucose  (cytosol)

2. 6-phospho-beta-galactosidase (6PGALSZ2i), EC 3.2.1.85
   Water + Lactose 6-phosphate <=> 6-Phospho-D-galactose + beta D-glucose  (cytosol)
   Genes: B468_RS14845

3. galactose-6-phosphate isomerase (GAL6PI), EC 5.3.1.26
   6-Phospho-D-galactose <=> D-Tagatose 6-phosphate  (cytosol)

4. Galactitol-1-phosphate dehydrogenase (GLTPD), EC 1.1.1.251
   Galactitol 1-phosphate + Nicotinamide adenine dinucleotide <=> proton + Nicotinamide adenine dinucleotide - reduced + D-Tagatose 6-phosphate  (cytosol)
   Genes: B468_RS05040

5. Galactokinase (GALK), EC 2.7.1.6
   ATP + D-Galactose => ADP + D-galactopyranose 1-phosphate + proton  (cytosol)

6. UDPglucose-Hexose-1-Phosphate Uridylyltransferase (UGLT), EC 2.7.7.12
   D-galactopyranose 1-phosphate + UDPglucose <=> D-Glucose 1-phosphate + UDP-D-galactose(2-)  (cytosol)

7. UTP-Glucose-1-Phosphate Uridylyltransferase (GALU), EC 2.7.7.9
   D-Glucose 1-phosphate + proton + UTP <=> Diphosphate + UDPglucose  (cytosol)
   Genes: B468_RS16340

8. UDPglucose 4-Epimerase (UDPG4E), EC 5.1.3.2
   UDPglucose <=> UDP-D-galactose(2-)  (cytosol)
   Genes: B468_RS04620 or B468_RS04445

9. Tagatose-bisphosphate aldolase (TGBPA), EC 4.1.2.40
   D-Tagatose 1,6-biphosphate <=> Dihydroxyacetone phosphate + Glyceraldehyde 3-phosphate  (cytosol)
   Genes: B468_RS14860

Genes: B468_RS14845, B468_RS16340, B468_RS05040, B468_RS14860, B468_RS04620, B468_RS04445